1950698.0 (lanl/friendlyNets), a genome-scale metabolic model of Bacteroidales bacterium UBA6428: subsystems with one or two reactions
The model file names no subsystems; reactions are grouped by the subsystem or pathway that their identifiers have in BiGG, VMH, KEGG or MetaCyc, so a group may be only a fragment of its pathway.

Biosynthesis of siderophore group nonribosomal peptides
1. Isochorismate pyruvate-hydrolase, EC 3.3.2.1
   H2O + Isochorismate → Pyruvate + 2,3-Dihydroxy-2,3-dihydrobenzoate  (cytosol)
   Genes: MDA3822541.1 or MDA3821622.1

glycerol-3-phosphate to cytochrome bo oxidase electron transfer
1. sn-glycerol 3-phosphate:ubiquinone-8 oxidoreductase, EC 1.1.5.3, 1.1.99.5
   Glycerol-3-phosphate + Ubiquinone-8 → Glycerone-phosphate + Ubiquinol-8  (cytosol)
   Genes: MDA3821219.1
2. anaerobic glycerol-3-phosphate dehydrogenase, EC 1.1.5.3, 1.1.99.5
   Glycerol-3-phosphate + 2-Demethylmenaquinone 8 → Glycerone-phosphate + 2-Demethylmenaquinol 8  (cytosol)
   Genes: MDA3821219.1

superpathway of (Kdo)2-lipid A biosynthesis
1. D-arabinose-5-phosphate aldose-ketose-isomerase, EC 5.3.1.13
   D-Arabinose5-phosphate ⇌ D-Ribulose5-phosphate  (cytosol)
   Genes: MDA3822542.1 or MDA3822059.1 or MDA3822387.1

D-arabinose degradation II
1. D-arabinose aldose-ketose-isomerase, EC 5.3.1.3
   D-Arabinose ⇌ D-Ribulose  (cytosol)
   Genes: MDA3822173.1

Taurine and hypotaurine metabolism
1. ATP:acetate phosphotransferase, EC 2.7.2.1, 2.7.2.15
   ATP + Acetate ⇌ Acetylphosphate + ADP  (cytosol)
   Genes: MDA3821058.1
2. acetyl-CoA:phosphate acetyltransferase, EC 2.3.1.8
   Phosphate + Acetyl-CoA ⇌ CoA + Acetylphosphate  (cytosol)
   Genes: MDA3822096.1 or MDA3821059.1

2-deoxy-D-glucose 6-phosphate degradation
1. 2-deoxy-D-gluconate 3-dehydrogenase, EC 1.1.1.125
   2-Deoxy-D-gluconate + NAD ⇌ 3-Dehydro-2-deoxy-D-gluconate + NADH + H+  (cytosol)
   Genes: MDA3824285.1
2. 2-Deoxy-D-glucose 6-phosphate phosphohydrolase, EC 3.1.3.68
   2-Deoxy-D-glucose 6-phosphate + H2O → 2-Deoxy-D-glucose + Phosphate + H+  (cytosol)
   Genes: MDA3823917.1

Cyanoamino acid metabolism
1. (5-Glutamyl)-peptide:amino-acid 5-glutamyltransferase, EC 2.3.2.2
   L-3-Cyanoalanine + L-Glutamate ⇌ gamma-Glutamyl-beta-cyanoalanine + H2O  (cytosol)
   Genes: MDA3821278.1

L-lysine biosynthesis I
1. L-Aspartate-4-semialdehyde hydro-lyase (adding pyruvate and cyclizing), EC 4.2.1.52
   L-Aspartate4-semialdehyde + Pyruvate → Dihydrodipicolinate + 2 H2O + H+  (cytosol)
   Genes: MDA3823982.1

glycerol degradation I
1. glycerol transport in/out via diffusion reversible
   Glycerol [cytosol] ⇌ Glycerol [extracellular space]
   Genes: MDA3821916.1

L-idonate degradation
1. D-Gluconate:NADP+ 5-oxidoreductase, EC 1.1.1.69
   GLCN + NADP ⇌ 5-Dehydrogluconate + NADPH + H+  (cytosol)
   Genes: MDA3823771.1

superoxide radicals degradation
1. Superoxide:superoxide oxidoreductase, EC 1.15.1.1
   O2 + H2O2 → 2 O2- + 2 H+  (cytosol)
   Genes: MDA3823920.1

choline-O-sulfate degradation
1. Choline sulfate sulfohydrolase, EC 3.1.6.6
   Choline sulfate + H2O → Choline + Sulfate + H+  (cytosol)
   Genes: MDA3823886.1 or MDA3821777.1 or MDA3824120.1

Lipid A-core biosynthesis (E. coli K-12)
1. heptosyltransferase I (LPS core synthesis), EC 2.4.-.-
   kdo2-lipid a + 3 H+ + ADP-L-glycero-D-manno-heptose → ADP + heptosyl-kdo2-lipidA  (cytosol)
2. heptosyltransferase II (LPS core synthesis), EC 2.-.-.-
   ADP-L-glycero-D-manno-heptose + heptosyl-kdo2-lipidA ⇌ heptosyl-heptosyl-kdo2-lipidA + ADP  (cytosol)
   Genes: MDA3822397.1

ATP biosynthesis
1. F(1)-ATPase, EC 3.6.3.14, 7.1.2.2
   ADP [cytosol] + Phosphate [cytosol] + 4 H+ [extracellular space] ⇌ H2O [cytosol] + ATP [cytosol] + 3 H+ [cytosol]
   Genes: MDA3821775.1 or MDA3821774.1 or MDA3821773.1 or (MDA3821502.1 and (MDA3821872.1 or MDA3822400.1 or MDA3824092.1) and (MDA3821871.1 or MDA3824093.1 or MDA3821500.1) and (MDA3821873.1 or MDA3822399.1) and MDA3821501.1)

Tyrosine metabolism
1. 4-fumarylacetoacetate fumarylhydrolase, EC 3.7.1.2
   H+ + Fumarate + Acetoacetate ⇌ Fumarylacetoacetate + H2O  (cytosol)
   Genes: MDA3821479.1
2. L-tyrosine ammonia-lyase (trans-p-hydroxycinnamate-forming), EC 4.3.1.23, 4.3.1.25
   L-Tyrosine → 4-Coumarate + NH3  (cytosol)

D-Alanine metabolism
1. alanine racemase, EC 5.1.1.1
   L-Alanine ⇌ D-Alanine  (cytosol)
   Genes: MDA3822916.1 or MDA3823062.1 or MDA3821612.1
2. D-AlanineD-Alanine ligase (ADP-forming), EC 6.3.2.4
   ATP + 2 D-Alanine → ADP + Phosphate + H+ + Ala-Ala  (cytosol)
   Genes: MDA3823264.1

superpathway of methylglyoxal degradation
1. D-lactate dehydrogenase, EC 1.1.-.-, 1.1.2.4, 1.1.5.-
   D-Lactate + Ubiquinone-8 → Pyruvate + Ubiquinol-8  (cytosol)
   Genes: MDA3821130.1

aerobic respiration I (cytochrome c)
1. dihydronicotinamide adenine dinucleotide-coenzyme Q reductase, EC 1.6.5.2, 1.6.5.3, 1.6.5.9
   NADH + H+ + Ubiquinone-8 → NAD + Ubiquinol-8  (cytosol)
   Genes: MDA3823234.1
2. fumarate reductase complex (i.e. FRD, involved in anaerobic respiration, repressed in aerobic respiration), EC 1.3.5.1, 1.3.99.1
   Succinate + Ubiquinone-8 ⇌ Fumarate + Ubiquinol-8  (cytosol)
   Genes: MDA3822666.1 or MDA3822667.1 or MDA3822668.1

fructoselysine and psicoselysine degradation
1. fructoselysine 3-epimerase, EC 5.1.3.41
   psicoselysine ⇌ fructoselysine  (cytosol)
   Genes: MDA3823071.1

Synthesis and degradation of ketone bodies
1. succinyl-CoA:acetoacetate CoA-transferase, EC 2.8.3.5
   Succinyl-CoA + Acetoacetate ⇌ Succinate + Acetoacetyl-CoA  (cytosol)
   Genes: MDA3821766.1 and MDA3821767.1
2. (S)-3-hydroxy-3-methylglutaryl-CoA acetoacetate-lyase (acetyl-CoA-forming), EC 4.1.3.4
   Acetyl-CoA + Acetoacetate → HMG-CoA  (cytosol)

Selenocompound metabolism
1. ATP:selenide, water phosphotransferase, EC 2.7.9.3
   Selenide + H2O + ATP → Selenophosphate + Phosphate + AMP + 2 H+  (cytosol)
   Genes: MDA3824139.1

pyruvate to cytochrome bo oxidase electron transfer
1. pyruvic (cytochrome b1) dehydrogenase, EC 1.2.2.2, 1.2.5.1
   H2O + Pyruvate + Ubiquinone-8 → CO2 + Acetate + Ubiquinol-8  (cytosol)
   Genes: MDA3823910.1

long-chain fatty acid activation
1. acyl-coenzyme A ligase, EC 6.2.1.3
   ATP + CoA + ocdca → PPi + AMP + H+ + strcoa  (cytosol)
   Genes: MDA3822228.1 or MDA3822925.1 or MDA3821412.1
2. acyl-coenzyme A ligase, EC 6.2.1.3
   ATP + CoA + Myristic acid → PPi + AMP + H+ + Myristoyl-CoA  (cytosol)
   Genes: MDA3822228.1 or MDA3822925.1 or MDA3821412.1

Caprolactam degradation
1. epsilon-Caprolactone lactonohydrolase, EC 3.1.1.-, 3.1.1.17
   2-Oxepanone + H2O ⇌ 6-Hydroxyhexanoate + H+  (cytosol)
   Genes: MDA3822321.1

trehalose biosynthesis I
1. UDPglucose:D-glucose-6-phosphate 1-alpha-D-glucosyltransferase, EC 2.4.1.15
   UDP-glucose + D-glucose-6-phosphate ⇌ UDP + Trehalose 6-phosphate  (cytosol)
   Genes: MDA3824172.1

D-Glutamine and D-glutamate metabolism
1. UDP-N-acetylmuramoyl-L-alanine:D-glutamate ligase(ADP-forming), EC 6.3.2.9
   D-Glutamate + UDP-N-acetylmuramoyl-L-alanine + ATP → ADP + Phosphate + H+ + UDP-N-acetylmuramoyl-L-alanyl-D-glutamate  (cytosol)
   Genes: MDA3823563.1

beta-Alanine metabolism
1. 3-aminopropanal:NAD+ oxidoreductase, EC 1.2.1.-, 1.2.1.19, 1.2.1.3
   beta-Alanine + NADH + 2 H+ ⇌ 3-Aminopropanal + H2O + NAD  (cytosol)
   Genes: MDA3824290.1

Aminobenzoate degradation
1. 4-Nitrophenyl phosphate phosphohydrolase, EC 3.1.3.1, 3.1.3.2, 3.1.3.41
   4-Nitrophenyl phosphate + H2O → PNP + Phosphate  (cytosol)
   Genes: MDA3821247.1 or MDA3823014.1

superpathway of histidine, purine, and pyrimidine biosynthesis
1. (S)-dihydroorotate:quinone oxidoreductase, EC 1.3.3.1, 1.3.5.2
   S-Dihydroorotate + Ubiquinone-8 → Orotate + Ubiquinol-8  (cytosol)
   Genes: MDA3823057.1

muropeptide degradation
1. L-alanyl-gamma-glutamate epimerase, EC 5.1.1.-, 5.1.1.20
   L-alanine-D-glutamate ⇌ L-alanine-L-glutamate  (cytosol)
   Genes: MDA3824279.1

sedoheptulose bisphosphate bypass
1. ATP:Sedoheptulose 7-phosphate 1-phosphotransferase, EC 2.7.1.11
   ATP + Sedoheptulose7-phosphate → ADP + H+ + Sedoheptulose 1,7-bisphosphate  (cytosol)
   Genes: MDA3823722.1 or MDA3821417.1 or MDA3822058.1

enterobacterial common antigen biosynthesis
1. dTDP-4-amino-4,6-dideoxy-D-galactose:2-oxoglutarate aminotransferase, EC 2.6.1.-, 2.6.1.33, 2.6.1.59
   dTDP-4-amino-4,6-dideoxy-D-galactose + 2-Oxoglutarate ⇌ L-Glutamate + dTDP-4-oxo-6-deoxy-D-glucose  (cytosol)
   Genes: MDA3823486.1

methanogenesis from trimethylamine
1. trimethylamine-corrinoid protein Co-methyltransferase, EC 2.1.1.250
   (CH3)3N + MttC-Proteins + H+ ⇌ (CH3)2NH + Methylated-MttC-Proteins  (cytosol)
   Genes: MDA3823141.1

thiamine diphosphate biosynthesis I (E. coli)
1. thiamin phosphate synthase, EC 2.5.1.3
   (2R,5Z)-4-methyl-5-[2-(phosphonatooxy)ethylidene]-2,5-dihydro-1,3-thiazole-2-carboxylate + 2 H+ + 4-Amino-2-methyl-5-diphosphomethylpyrimidine → CO2 + PPi + Thiamine phosphate  (cytosol)
   Genes: MDA3823989.1 or MDA3823991.1

thiazole biosynthesis II (aerobic bacteria)
1. thiazole synthase, EC 2.8.1.10
   C-terminal Gly-Gly residue + 2 H2O + H+ + (2R,5Z)-4-methyl-5-[2-(phosphonatooxy)ethylidene]-2,5-dihydro-1,3-thiazole-2-carboxylate → 1-deoxy-D-xylulose5-phosphate + Iminoglycine + C-terminal Gly-NH-CH(2)-C(O)SH residue  (cytosol)
   Genes: MDA3823988.1

pyruvate fermentation to acetate and lactate I
1. pyruvate:NAD+ 2-oxidoreductase (CoA-acetylating), EC 1.2.1.-, 1.2.1.M10, 1.2.4.1
   NAD + CoA + Pyruvate → NADH + CO2 + Acetyl-CoA  (cytosol)
   Genes: MDA3822126.1

methylerythritol phosphate pathway I
1. rxn43581_c0, EC 1.17.7.3
   Oxidized-flavodoxins + H2O + 1-Hydroxy-2-methyl-2-butenyl 4-diphosphate ⇌ Reduced-flavodoxins + 2 H+ + 2-C-methyl-D-erythritol2-4-cyclodiphosphate  (cytosol)
   Genes: MDA3822895.1

UDP-N-acetyl-beta-L-fucosamine biosynthesis
1. UDP-2-acetamido-2,6-dideoxy-beta-L-talose 2-epimerase, EC 5.1.3.28
   UDP-2-acetamido-2,6-dideoxy-beta-L-talose ⇌ UDP-2-acetamido-2,6-dideoxy-L-galactose(2-)  (cytosol)
   Genes: MDA3824088.1

lipoate biosynthesis and incorporation III (Bacillus)
1. octanoyl:GcvH transferase, EC 2.3.1.181
   Gcv-H + Octanoyl-ACP ⇌ N(6)-octanoyl-L-lysine residue + H+ + ACP  (cytosol)
   Genes: MDA3823060.1

glycogen degradation I
1. maltodextrin phosphorylase, EC 2.4.1.1
   Phosphate + Maltotetraose → Glucose-1-phosphate + Amylotriose  (cytosol)
   Genes: MDA3824313.1 or MDA3822625.1 or MDA3823230.1

Nitrogen metabolism
1. carbamate hydro-lyase, EC 3.5.1.110, 4.2.1.104
   Carbamate + 2 H+ → CO2 + NH3  (cytosol)

Tryptophan metabolism
1. rxn02989
   2-Amino-3-carboxymuconate semialdehyde → H2O + Quinolinate  (cytosol)

L-lysine degradation VII
1. RXN-8243
   H2O2 + 2-Oxo-6-aminocaproate → 5-Aminopentanoate + H2O + CO2  (cytosol)

rubber biosynthesis
1. Farnesyl diphosphate:Isopentenyl diphosphate farnesyl cistransferase, EC 2.5.1.-
   Isopentenyldiphosphate + Farnesyldiphosphate → trans,trans,cis-Geranylgeranyl diphosphate + PPi + H+  (cytosol)

Biotin metabolism
1. S-Adenosyl-L-methionine:8-amino-7-oxononanoate aminotransferase, EC 2.6.1.62
   8-Amino-7-oxononanoate + S-Adenosyl-L-methionine → 7-8-Diaminononanoate + S-Adenosyl-4-methylthio-2-oxobutanoate  (cytosol)
2. 7,8-Diaminononanoate:carbon-dioxide cyclo-ligase, EC 6.3.3.3
   ATP + CO2 + 7-8-Diaminononanoate → ADP + Phosphate + 3 H+ + Dethiobiotin  (cytosol)

pyridoxal 5'-phosphate biosynthesis II
1. pyridoxal 5'-phosphate synthase (glutamine hydrolyzing), EC 4.3.3.6
   L-Glutamine + ribose-5-phosphate + Glyceraldehyde3-phosphate → 3 H2O + Phosphate + Pyridoxal phosphate + L-Glutamate + H+  (cytosol)

L-histidine degradation V
1. rxn45106_c0, EC 2.6.1.58
   Pyruvate + L-Histidine → L-Alanine  (cytosol)

mixed acid fermentation
1. phosphate:oxaloacetate carboxy-lyase (phosphorylating), EC 4.1.1.31
   Phosphate + Oxaloacetate → Phosphoenolpyruvate + H2CO3  (cytosol)

L-methionine biosynthesis I
1. rxn41492_c0
   Dehydroalanine → 2-iminiopropanoate  (cytosol)
2. rxn44493_c0
   H2O + 2-iminiopropanoate → NH3 + Pyruvate  (cytosol)

L-cysteine degradation II
1. rxn47875_c0
   L-Cysteine → H+ + H2S + Dehydroalanine  (cytosol)